tRNA processing in an organism or community that the file does not name
Subsystem of iHsaEC21_CLEAN_with_HMPV_VBOF (MSBIDynamics/HMPV-Host-VBOF), a genome-scale metabolic model of an organism or community that the file does not name. It holds 5 reactions and 68 genes.
The model file names no subsystems; reactions are grouped by the subsystem or pathway that their identifiers have in BiGG, VMH, KEGG or MetaCyc, so a group may be only a fragment of its pathway.

reaction | equation | compartment | EC | gene rule | PMID
RXN0_45_6479: RXN0-6479 | a tRNA precursor with a 5' extension and a long 3' trailer + H2O ⇌ a tRNA precursor with a 5' extension and a short 3' extension + a nucleoside 5'-monophosphate | CCO-CYTOSOL | 3.1.13.1 | RNASE7 [HS09286] or RNASE6 [HS09943] or RNASE8 [HS10663] or RNASEH1 [HS10407] | -
RXN0_45_6481: RXN0-6481 | a tRNA precursor with a 5' extension and a short 3' extension ⇌ a tRNA precursor with a 5' extension + a ribonucleoside diphosphate | CCO-CYTOSOL | 2.7.7.56 | TRNT1 [HS01080] or PNPT1 [HS06440] | -
RXN0_45_6480: RXN0-6480 | a tRNA precursor with a 5' extension + H2O ⇌ a tRNA fragment + an uncharged tRNA | CCO-CYTOSOL | 3.1.26.5 | (POP5 [HS15540] and HS11885) or (RPP40 [HS04834] and HS11885) or (RPP30 [HS07551] and HS11885) or (RPP14 [HS08912] and HS11885) or (RNASE7 [HS09286] and HS11885) or (RNASE6 [HS09943] and HS11885) or (RNASE8 [HS10663] and HS11885) or (KIAA0391 [HS12429] and HS11885) or (RG9MTD1 [HS16307] and HS11885) or (RNASEH1 [HS10407] and HS11885) or (POP5 [HS15540] and HS11899) or (RPP40 [HS04834] and HS11899) or (RPP30 [HS07551] and HS11899) or (RPP14 [HS08912] and HS11899) or (RNASE7 [HS09286] and HS11899) or (RNASE6 [HS09943] and HS11899) or (RNASE8 [HS10663] and HS11899) or (KIAA0391 [HS12429] and HS11899) or (RG9MTD1 [HS16307] and HS11899) or (RNASEH1 [HS10407] and HS11899) or (POP5 [HS15540] and HS11888) or (RPP40 [HS04834] and HS11888) or (RPP30 [HS07551] and HS11888) or (RPP14 [HS08912] and HS11888) or (RNASE7 [HS09286] and HS11888) or (RNASE6 [HS09943] and HS11888) or (RNASE8 [HS10663] and HS11888) or (KIAA0391 [HS12429] and HS11888) or (RG9MTD1 [HS16307] and HS11888) or (RNASEH1 [HS10407] and HS11888) or (POP5 [HS15540] and TRM1 [HS11865]) or (RPP40 [HS04834] and TRM1 [HS11865]) or (RPP30 [HS07551] and TRM1 [HS11865]) or (RPP14 [HS08912] and TRM1 [HS11865]) or (RNASE7 [HS09286] and TRM1 [HS11865]) or (RNASE6 [HS09943] and TRM1 [HS11865]) or (RNASE8 [HS10663] and TRM1 [HS11865]) or (KIAA0391 [HS12429] and TRM1 [HS11865]) or (RG9MTD1 [HS16307] and TRM1 [HS11865]) or (RNASEH1 [HS10407] and TRM1 [HS11865]) or (POP5 [HS15540] and TRV1 [HS11876]) or (RPP40 [HS04834] and TRV1 [HS11876]) or (RPP30 [HS07551] and TRV1 [HS11876]) or (RPP14 [HS08912] and TRV1 [HS11876]) or (RNASE7 [HS09286] and TRV1 [HS11876]) or (RNASE6 [HS09943] and TRV1 [HS11876]) or (RNASE8 [HS10663] and TRV1 [HS11876]) or (KIAA0391 [HS12429] and TRV1 [HS11876]) or (RG9MTD1 [HS16307] and TRV1 [HS11876]) or (RNASEH1 [HS10407] and TRV1 [HS11876]) or (POP5 [HS15540] and TRG1 [HS11859]) or (RPP40 [HS04834] and TRG1 [HS11859]) or (RPP30 [HS07551] and TRG1 [HS11859]) or (RPP14 [HS08912] and TRG1 [HS11859]) or (RNASE7 [HS09286] and TRG1 [HS11859]) or (RNASE6 [HS09943] and TRG1 [HS11859]) or (RNASE8 [HS10663] and TRG1 [HS11859]) or (KIAA0391 [HS12429] and TRG1 [HS11859]) or (RG9MTD1 [HS16307] and TRG1 [HS11859]) or (RNASEH1 [HS10407] and TRG1 [HS11859]) or (POP5 [HS15540] and HS11889) or (RPP40 [HS04834] and HS11889) or (RPP30 [HS07551] and HS11889) or (RPP14 [HS08912] and HS11889) or (RNASE7 [HS09286] and HS11889) or (RNASE6 [HS09943] and HS11889) or (RNASE8 [HS10663] and HS11889) or (KIAA0391 [HS12429] and HS11889) or (RG9MTD1 [HS16307] and HS11889) or (RNASEH1 [HS10407] and HS11889) or (POP5 [HS15540] and HS11879) or (RPP40 [HS04834] and HS11879) or (RPP30 [HS07551] and HS11879) or (RPP14 [HS08912] and HS11879) or (RNASE7 [HS09286] and HS11879) or (RNASE6 [HS09943] and HS11879) or (RNASE8 [HS10663] and HS11879) or (KIAA0391 [HS12429] and HS11879) or (RG9MTD1 [HS16307] and HS11879) or (RNASEH1 [HS10407] and HS11879) or (POP5 [HS15540] and MTTP [HS11856]) or (RPP40 [HS04834] and MTTP [HS11856]) or (RPP30 [HS07551] and MTTP [HS11856]) or (RPP14 [HS08912] and MTTP [HS11856]) or (RNASE7 [HS09286] and MTTP [HS11856]) or (RNASE6 [HS09943] and MTTP [HS11856]) or (RNASE8 [HS10663] and MTTP [HS11856]) or (KIAA0391 [HS12429] and MTTP [HS11856]) or (RG9MTD1 [HS16307] and MTTP [HS11856]) or (RNASEH1 [HS10407] and MTTP [HS11856]) or (POP5 [HS15540] and HS11897) or (RPP40 [HS04834] and HS11897) or (RPP30 [HS07551] and HS11897) or (RPP14 [HS08912] and HS11897) or (RNASE7 [HS09286] and HS11897) or (RNASE6 [HS09943] and HS11897) or (RNASE8 [HS10663] and HS11897) or (KIAA0391 [HS12429] and HS11897) or (RG9MTD1 [HS16307] and HS11897) or (RNASEH1 [HS10407] and HS11897) or (POP5 [HS15540] and TRMI1 [HS11866]) or (RPP40 [HS04834] and TRMI1 [HS11866]) or (RPP30 [HS07551] and TRMI1 [HS11866]) or (RPP14 [HS08912] and TRMI1 [HS11866]) or (RNASE7 [HS09286] and TRMI1 [HS11866]) or (RNASE6 [HS09943] and TRMI1 [HS11866]) or (RNASE8 [HS10663] and TRMI1 [HS11866]) or (KIAA0391 [HS12429] and TRMI1 [HS11866]) or (RG9MTD1 [HS16307] and TRMI1 [HS11866]) or (RNASEH1 [HS10407] and TRMI1 [HS11866]) or (POP5 [HS15540] and TRG2 [HS11860]) or (RPP40 [HS04834] and TRG2 [HS11860]) or (RPP30 [HS07551] and TRG2 [HS11860]) or (RPP14 [HS08912] and TRG2 [HS11860]) or (RNASE7 [HS09286] and TRG2 [HS11860]) or (RNASE6 [HS09943] and TRG2 [HS11860]) or (RNASE8 [HS10663] and TRG2 [HS11860]) or (KIAA0391 [HS12429] and TRG2 [HS11860]) or (RG9MTD1 [HS16307] and TRG2 [HS11860]) or (RNASEH1 [HS10407] and TRG2 [HS11860]) or (POP5 [HS15540] and HS11880) or (RPP40 [HS04834] and HS11880) or (RPP30 [HS07551] and HS11880) or (RPP14 [HS08912] and HS11880) or (RNASE7 [HS09286] and HS11880) or (RNASE6 [HS09943] and HS11880) or (RNASE8 [HS10663] and HS11880) or (KIAA0391 [HS12429] and HS11880) or (RG9MTD1 [HS16307] and HS11880) or (RNASEH1 [HS10407] and HS11880) or (POP5 [HS15540] and TRS3 [HS11851]) or (RPP40 [HS04834] and TRS3 [HS11851]) or (RPP30 [HS07551] and TRS3 [HS11851]) or (RPP14 [HS08912] and TRS3 [HS11851]) or (RNASE7 [HS09286] and TRS3 [HS11851]) or (RNASE6 [HS09943] and TRS3 [HS11851]) or (RNASE8 [HS10663] and TRS3 [HS11851]) or (KIAA0391 [HS12429] and TRS3 [HS11851]) or (RG9MTD1 [HS16307] and TRS3 [HS11851]) or (RNASEH1 [HS10407] and TRS3 [HS11851]) or (POP5 [HS15540] and TRQ1 [HS11871]) or (RPP40 [HS04834] and TRQ1 [HS11871]) or (RPP30 [HS07551] and TRQ1 [HS11871]) or (RPP14 [HS08912] and TRQ1 [HS11871]) or (RNASE7 [HS09286] and TRQ1 [HS11871]) or (RNASE6 [HS09943] and TRQ1 [HS11871]) or (RNASE8 [HS10663] and TRQ1 [HS11871]) or (KIAA0391 [HS12429] and TRQ1 [HS11871]) or (RG9MTD1 [HS16307] and TRQ1 [HS11871]) or (RNASEH1 [HS10407] and TRQ1 [HS11871]) or (POP5 [HS15540] and TRAN [HS11857]) or (RPP40 [HS04834] and TRAN [HS11857]) or (RPP30 [HS07551] and TRAN [HS11857]) or (RPP14 [HS08912] and TRAN [HS11857]) or (RNASE7 [HS09286] and TRAN [HS11857]) or (RNASE6 [HS09943] and TRAN [HS11857]) or (RNASE8 [HS10663] and TRAN [HS11857]) or (KIAA0391 [HS12429] and TRAN [HS11857]) or (RG9MTD1 [HS16307] and TRAN [HS11857]) or (RNASEH1 [HS10407] and TRAN [HS11857]) or (POP5 [HS15540] and TRP1 [HS11869]) or (RPP40 [HS04834] and TRP1 [HS11869]) or (RPP30 [HS07551] and TRP1 [HS11869]) or (RPP14 [HS08912] and TRP1 [HS11869]) or (RNASE7 [HS09286] and TRP1 [HS11869]) or (RNASE6 [HS09943] and TRP1 [HS11869]) or (RNASE8 [HS10663] and TRP1 [HS11869]) or (KIAA0391 [HS12429] and TRP1 [HS11869]) or (RG9MTD1 [HS16307] and TRP1 [HS11869]) or (RNASEH1 [HS10407] and TRP1 [HS11869]) or (POP5 [HS15540] and TRMI2 [HS11867]) or (RPP40 [HS04834] and TRMI2 [HS11867]) or (RPP30 [HS07551] and TRMI2 [HS11867]) or (RPP14 [HS08912] and TRMI2 [HS11867]) or (RNASE7 [HS09286] and TRMI2 [HS11867]) or (RNASE6 [HS09943] and TRMI2 [HS11867]) or (RNASE8 [HS10663] and TRMI2 [HS11867]) or (KIAA0391 [HS12429] and TRMI2 [HS11867]) or (RG9MTD1 [HS16307] and TRMI2 [HS11867]) or (RNASEH1 [HS10407] and TRMI2 [HS11867]) or (POP5 [HS15540] and MTTL1 [HS11854]) or (RPP40 [HS04834] and MTTL1 [HS11854]) or (RPP30 [HS07551] and MTTL1 [HS11854]) or (RPP14 [HS08912] and MTTL1 [HS11854]) or (RNASE7 [HS09286] and MTTL1 [HS11854]) or (RNASE6 [HS09943] and MTTL1 [HS11854]) or (RNASE8 [HS10663] and MTTL1 [HS11854]) or (KIAA0391 [HS12429] and MTTL1 [HS11854]) or (RG9MTD1 [HS16307] and MTTL1 [HS11854]) or (RNASEH1 [HS10407] and MTTL1 [HS11854]) or (POP5 [HS15540] and HS11894) or (RPP40 [HS04834] and HS11894) or (RPP30 [HS07551] and HS11894) or (RPP14 [HS08912] and HS11894) or (RNASE7 [HS09286] and HS11894) or (RNASE6 [HS09943] and HS11894) or (RNASE8 [HS10663] and HS11894) or (KIAA0391 [HS12429] and HS11894) or (RG9MTD1 [HS16307] and HS11894) or (RNASEH1 [HS10407] and HS11894) or (POP5 [HS15540] and TRK1 [HS11862]) or (RPP40 [HS04834] and TRK1 [HS11862]) or (RPP30 [HS07551] and TRK1 [HS11862]) or (RPP14 [HS08912] and TRK1 [HS11862]) or (RNASE7 [HS09286] and TRK1 [HS11862]) or (RNASE6 [HS09943] and TRK1 [HS11862]) or (RNASE8 [HS10663] and TRK1 [HS11862]) or (KIAA0391 [HS12429] and TRK1 [HS11862]) or (RG9MTD1 [HS16307] and TRK1 [HS11862]) or (RNASEH1 [HS10407] and TRK1 [HS11862]) or (POP5 [HS15540] and TRE [HS11858]) or (RPP40 [HS04834] and TRE [HS11858]) or (RPP30 [HS07551] and TRE [HS11858]) or (RPP14 [HS08912] and TRE [HS11858]) or (RNASE7 [HS09286] and TRE [HS11858]) or (RNASE6 [HS09943] and TRE [HS11858]) or (RNASE8 [HS10663] and TRE [HS11858]) or (KIAA0391 [HS12429] and TRE [HS11858]) or (RG9MTD1 [HS16307] and TRE [HS11858]) or (RNASEH1 [HS10407] and TRE [HS11858]) or (POP5 [HS15540] and HS11886) or (RPP40 [HS04834] and HS11886) or (RPP30 [HS07551] and HS11886) or (RPP14 [HS08912] and HS11886) or (RNASE7 [HS09286] and HS11886) or (RNASE6 [HS09943] and HS11886) or (RNASE8 [HS10663] and HS11886) or (KIAA0391 [HS12429] and HS11886) or (RG9MTD1 [HS16307] and HS11886) or (RNASEH1 [HS10407] and HS11886) or (POP5 [HS15540] and HS11881) or (RPP40 [HS04834] and HS11881) or (RPP30 [HS07551] and HS11881) or (RPP14 [HS08912] and HS11881) or (RNASE7 [HS09286] and HS11881) or (RNASE6 [HS09943] and HS11881) or (RNASE8 [HS10663] and HS11881) or (KIAA0391 [HS12429] and HS11881) or (RG9MTD1 [HS16307] and HS11881) or (RNASEH1 [HS10407] and HS11881) or (POP5 [HS15540] and HS11883) or (RPP40 [HS04834] and HS11883) or (RPP30 [HS07551] and HS11883) or (RPP14 [HS08912] and HS11883) or (RNASE7 [HS09286] and HS11883) or (RNASE6 [HS09943] and HS11883) or (RNASE8 [HS10663] and HS11883) or (KIAA0391 [HS12429] and HS11883) or (RG9MTD1 [HS16307] and HS11883) or (RNASEH1 [HS10407] and HS11883) or (POP5 [HS15540] and HS11895) or (RPP40 [HS04834] and HS11895) or (RPP30 [HS07551] and HS11895) or (RPP14 [HS08912] and HS11895) or (RNASE7 [HS09286] and HS11895) or (RNASE6 [HS09943] and HS11895) or (RNASE8 [HS10663] and HS11895) or (KIAA0391 [HS12429] and HS11895) or (RG9MTD1 [HS16307] and HS11895) or (RNASEH1 [HS10407] and HS11895) or (POP5 [HS15540] and HS11896) or (RPP40 [HS04834] and HS11896) or (RPP30 [HS07551] and HS11896) or (RPP14 [HS08912] and HS11896) or (RNASE7 [HS09286] and HS11896) or (RNASE6 [HS09943] and HS11896) or (RNASE8 [HS10663] and HS11896) or (KIAA0391 [HS12429] and HS11896) or (RG9MTD1 [HS16307] and HS11896) or (RNASEH1 [HS10407] and HS11896) or (POP5 [HS15540] and HS11893) or (RPP40 [HS04834] and HS11893) or (RPP30 [HS07551] and HS11893) or (RPP14 [HS08912] and HS11893) or (RNASE7 [HS09286] and HS11893) or (RNASE6 [HS09943] and HS11893) or (RNASE8 [HS10663] and HS11893) or (KIAA0391 [HS12429] and HS11893) or (RG9MTD1 [HS16307] and HS11893) or (RNASEH1 [HS10407] and HS11893) or (POP5 [HS15540] and TRQ2 [HS11872]) or (RPP40 [HS04834] and TRQ2 [HS11872]) or (RPP30 [HS07551] and TRQ2 [HS11872]) or (RPP14 [HS08912] and TRQ2 [HS11872]) or (RNASE7 [HS09286] and TRQ2 [HS11872]) or (RNASE6 [HS09943] and TRQ2 [HS11872]) or (RNASE8 [HS10663] and TRQ2 [HS11872]) or (KIAA0391 [HS12429] and TRQ2 [HS11872]) or (RG9MTD1 [HS16307] and TRQ2 [HS11872]) or (RNASEH1 [HS10407] and TRQ2 [HS11872]) or (POP5 [HS15540] and HS11890) or (RPP40 [HS04834] and HS11890) or (RPP30 [HS07551] and HS11890) or (RPP14 [HS08912] and HS11890) or (RNASE7 [HS09286] and HS11890) or (RNASE6 [HS09943] and HS11890) or (RNASE8 [HS10663] and HS11890) or (KIAA0391 [HS12429] and HS11890) or (RG9MTD1 [HS16307] and HS11890) or (RNASEH1 [HS10407] and HS11890) or (POP5 [HS15540] and TRGL1 [HS11861]) or (RPP40 [HS04834] and TRGL1 [HS11861]) or (RPP30 [HS07551] and TRGL1 [HS11861]) or (RPP14 [HS08912] and TRGL1 [HS11861]) or (RNASE7 [HS09286] and TRGL1 [HS11861]) or (RNASE6 [HS09943] and TRGL1 [HS11861]) or (RNASE8 [HS10663] and TRGL1 [HS11861]) or (KIAA0391 [HS12429] and TRGL1 [HS11861]) or (RG9MTD1 [HS16307] and TRGL1 [HS11861]) or (RNASEH1 [HS10407] and TRGL1 [HS11861]) or (POP5 [HS15540] and HS11891) or (RPP40 [HS04834] and HS11891) or (RPP30 [HS07551] and HS11891) or (RPP14 [HS08912] and HS11891) or (RNASE7 [HS09286] and HS11891) or (RNASE6 [HS09943] and HS11891) or (RNASE8 [HS10663] and HS11891) or (KIAA0391 [HS12429] and HS11891) or (RG9MTD1 [HS16307] and HS11891) or (RNASEH1 [HS10407] and HS11891) or POP5 [HS15540] or RPP40 [HS04834] or RPP30 [HS07551] or RPP14 [HS08912] or RNASE7 [HS09286] or RNASE6 [HS09943] or RNASE8 [HS10663] or KIAA0391 [HS12429] or RG9MTD1 [HS16307] or RNASEH1 [HS10407] or (POP5 [HS15540] and TRSP [HS11875]) or (RPP40 [HS04834] and TRSP [HS11875]) or (RPP30 [HS07551] and TRSP [HS11875]) or (RPP14 [HS08912] and TRSP [HS11875]) or (RNASE7 [HS09286] and TRSP [HS11875]) or (RNASE6 [HS09943] and TRSP [HS11875]) or (RNASE8 [HS10663] and TRSP [HS11875]) or (KIAA0391 [HS12429] and TRSP [HS11875]) or (RG9MTD1 [HS16307] and TRSP [HS11875]) or (RNASEH1 [HS10407] and TRSP [HS11875]) or (POP5 [HS15540] and TRL1 [HS11863]) or (RPP40 [HS04834] and TRL1 [HS11863]) or (RPP30 [HS07551] and TRL1 [HS11863]) or (RPP14 [HS08912] and TRL1 [HS11863]) or (RNASE7 [HS09286] and TRL1 [HS11863]) or (RNASE6 [HS09943] and TRL1 [HS11863]) or (RNASE8 [HS10663] and TRL1 [HS11863]) or (KIAA0391 [HS12429] and TRL1 [HS11863]) or (RG9MTD1 [HS16307] and TRL1 [HS11863]) or (RNASEH1 [HS10407] and TRL1 [HS11863]) or (POP5 [HS15540] and TRR1 [HS11873]) or (RPP40 [HS04834] and TRR1 [HS11873]) or (RPP30 [HS07551] and TRR1 [HS11873]) or (RPP14 [HS08912] and TRR1 [HS11873]) or (RNASE7 [HS09286] and TRR1 [HS11873]) or (RNASE6 [HS09943] and TRR1 [HS11873]) or (RNASE8 [HS10663] and TRR1 [HS11873]) or (KIAA0391 [HS12429] and TRR1 [HS11873]) or (RG9MTD1 [HS16307] and TRR1 [HS11873]) or (RNASEH1 [HS10407] and TRR1 [HS11873]) or (POP5 [HS15540] and HS11884) or (RPP40 [HS04834] and HS11884) or (RPP30 [HS07551] and HS11884) or (RPP14 [HS08912] and HS11884) or (RNASE7 [HS09286] and HS11884) or (RNASE6 [HS09943] and HS11884) or (RNASE8 [HS10663] and HS11884) or (KIAA0391 [HS12429] and HS11884) or (RG9MTD1 [HS16307] and HS11884) or (RNASEH1 [HS10407] and HS11884) or (POP5 [HS15540] and TRN [HS11868]) or (RPP40 [HS04834] and TRN [HS11868]) or (RPP30 [HS07551] and TRN [HS11868]) or (RPP14 [HS08912] and TRN [HS11868]) or (RNASE7 [HS09286] and TRN [HS11868]) or (RNASE6 [HS09943] and TRN [HS11868]) or (RNASE8 [HS10663] and TRN [HS11868]) or (KIAA0391 [HS12429] and TRN [HS11868]) or (RG9MTD1 [HS16307] and TRN [HS11868]) or (RNASEH1 [HS10407] and TRN [HS11868]) or (POP5 [HS15540] and MTTG [HS11853]) or (RPP40 [HS04834] and MTTG [HS11853]) or (RPP30 [HS07551] and MTTG [HS11853]) or (RPP14 [HS08912] and MTTG [HS11853]) or (RNASE7 [HS09286] and MTTG [HS11853]) or (RNASE6 [HS09943] and MTTG [HS11853]) or (RNASE8 [HS10663] and MTTG [HS11853]) or (KIAA0391 [HS12429] and MTTG [HS11853]) or (RG9MTD1 [HS16307] and MTTG [HS11853]) or (RNASEH1 [HS10407] and MTTG [HS11853]) or (POP5 [HS15540] and HS11878) or (RPP40 [HS04834] and HS11878) or (RPP30 [HS07551] and HS11878) or (RPP14 [HS08912] and HS11878) or (RNASE7 [HS09286] and HS11878) or (RNASE6 [HS09943] and HS11878) or (RNASE8 [HS10663] and HS11878) or (KIAA0391 [HS12429] and HS11878) or (RG9MTD1 [HS16307] and HS11878) or (RNASEH1 [HS10407] and HS11878) or (POP5 [HS15540] and HS11882) or (RPP40 [HS04834] and HS11882) or (RPP30 [HS07551] and HS11882) or (RPP14 [HS08912] and HS11882) or (RNASE7 [HS09286] and HS11882) or (RNASE6 [HS09943] and HS11882) or (RNASE8 [HS10663] and HS11882) or (KIAA0391 [HS12429] and HS11882) or (RG9MTD1 [HS16307] and HS11882) or (RNASEH1 [HS10407] and HS11882) or (POP5 [HS15540] and HS11887) or (RPP40 [HS04834] and HS11887) or (RPP30 [HS07551] and HS11887) or (RPP14 [HS08912] and HS11887) or (RNASE7 [HS09286] and HS11887) or (RNASE6 [HS09943] and HS11887) or (RNASE8 [HS10663] and HS11887) or (KIAA0391 [HS12429] and HS11887) or (RG9MTD1 [HS16307] and HS11887) or (RNASEH1 [HS10407] and HS11887) or (POP5 [HS15540] and TRS1 [HS11877]) or (RPP40 [HS04834] and TRS1 [HS11877]) or (RPP30 [HS07551] and TRS1 [HS11877]) or (RPP14 [HS08912] and TRS1 [HS11877]) or (RNASE7 [HS09286] and TRS1 [HS11877]) or (RNASE6 [HS09943] and TRS1 [HS11877]) or (RNASE8 [HS10663] and TRS1 [HS11877]) or (KIAA0391 [HS12429] and TRS1 [HS11877]) or (RG9MTD1 [HS16307] and TRS1 [HS11877]) or (RNASEH1 [HS10407] and TRS1 [HS11877]) or (POP5 [HS15540] and TRL2 [HS11864]) or (RPP40 [HS04834] and TRL2 [HS11864]) or (RPP30 [HS07551] and TRL2 [HS11864]) or (RPP14 [HS08912] and TRL2 [HS11864]) or (RNASE7 [HS09286] and TRL2 [HS11864]) or (RNASE6 [HS09943] and TRL2 [HS11864]) or (RNASE8 [HS10663] and TRL2 [HS11864]) or (KIAA0391 [HS12429] and TRL2 [HS11864]) or (RG9MTD1 [HS16307] and TRL2 [HS11864]) or (RNASEH1 [HS10407] and TRL2 [HS11864]) or (POP5 [HS15540] and TRR3 [HS11874]) or (RPP40 [HS04834] and TRR3 [HS11874]) or (RPP30 [HS07551] and TRR3 [HS11874]) or (RPP14 [HS08912] and TRR3 [HS11874]) or (RNASE7 [HS09286] and TRR3 [HS11874]) or (RNASE6 [HS09943] and TRR3 [HS11874]) or (RNASE8 [HS10663] and TRR3 [HS11874]) or (KIAA0391 [HS12429] and TRR3 [HS11874]) or (RG9MTD1 [HS16307] and TRR3 [HS11874]) or (RNASEH1 [HS10407] and TRR3 [HS11874]) or (POP5 [HS15540] and TRP2 [HS11870]) or (RPP40 [HS04834] and TRP2 [HS11870]) or (RPP30 [HS07551] and TRP2 [HS11870]) or (RPP14 [HS08912] and TRP2 [HS11870]) or (RNASE7 [HS09286] and TRP2 [HS11870]) or (RNASE6 [HS09943] and TRP2 [HS11870]) or (RNASE8 [HS10663] and TRP2 [HS11870]) or (KIAA0391 [HS12429] and TRP2 [HS11870]) or (RG9MTD1 [HS16307] and TRP2 [HS11870]) or (RNASEH1 [HS10407] and TRP2 [HS11870]) or (POP5 [HS15540] and MTTE [HS11852]) or (RPP40 [HS04834] and MTTE [HS11852]) or (RPP30 [HS07551] and MTTE [HS11852]) or (RPP14 [HS08912] and MTTE [HS11852]) or (RNASE7 [HS09286] and MTTE [HS11852]) or (RNASE6 [HS09943] and MTTE [HS11852]) or (RNASE8 [HS10663] and MTTE [HS11852]) or (KIAA0391 [HS12429] and MTTE [HS11852]) or (RG9MTD1 [HS16307] and MTTE [HS11852]) or (RNASEH1 [HS10407] and MTTE [HS11852]) or (POP5 [HS15540] and HS11898) or (RPP40 [HS04834] and HS11898) or (RPP30 [HS07551] and HS11898) or (RPP14 [HS08912] and HS11898) or (RNASE7 [HS09286] and HS11898) or (RNASE6 [HS09943] and HS11898) or (RNASE8 [HS10663] and HS11898) or (KIAA0391 [HS12429] and HS11898) or (RG9MTD1 [HS16307] and HS11898) or (RNASEH1 [HS10407] and HS11898) or (POP5 [HS15540] and MTTN [HS11855]) or (RPP40 [HS04834] and MTTN [HS11855]) or (RPP30 [HS07551] and MTTN [HS11855]) or (RPP14 [HS08912] and MTTN [HS11855]) or (RNASE7 [HS09286] and MTTN [HS11855]) or (RNASE6 [HS09943] and MTTN [HS11855]) or (RNASE8 [HS10663] and MTTN [HS11855]) or (KIAA0391 [HS12429] and MTTN [HS11855]) or (RG9MTD1 [HS16307] and MTTN [HS11855]) or (RNASEH1 [HS10407] and MTTN [HS11855]) or (POP5 [HS15540] and HS11892) or (RPP40 [HS04834] and HS11892) or (RPP30 [HS07551] and HS11892) or (RPP14 [HS08912] and HS11892) or (RNASE7 [HS09286] and HS11892) or (RNASE6 [HS09943] and HS11892) or (RNASE8 [HS10663] and HS11892) or (KIAA0391 [HS12429] and HS11892) or (RG9MTD1 [HS16307] and HS11892) or (RNASEH1 [HS10407] and HS11892) or (POP5 [HS15540] and TRS2 [HS11850]) or (RPP40 [HS04834] and TRS2 [HS11850]) or (RPP30 [HS07551] and TRS2 [HS11850]) or (RPP14 [HS08912] and TRS2 [HS11850]) or (RNASE7 [HS09286] and TRS2 [HS11850]) or (RNASE6 [HS09943] and TRS2 [HS11850]) or (RNASE8 [HS10663] and TRS2 [HS11850]) or (KIAA0391 [HS12429] and TRS2 [HS11850]) or (RG9MTD1 [HS16307] and TRS2 [HS11850]) or (RNASEH1 [HS10407] and TRS2 [HS11850]) | -
3_46_1_46_26_46_5_45_RXN: 3.1.26.5-RXN | a tRNA precursor with a 5' extension and a short 3' extension + H2O ⇌ a tRNA precursor with a short 3' extension + a tRNA fragment | CCO-CYTOSOL | 3.1.26.5 | RNASE7 [HS09286] or RNASE6 [HS09943] or RNASE8 [HS10663] or KIAA0391 [HS12429] or RG9MTD1 [HS16307] or RNASEH1 [HS10407] or RPP21 [HS13674] or RPP25 [HS17113] or POP5 [HS15540] or POP4 [HS02683] or RPP30 [HS07551] or RPP38 [HS07822] or POP1 [HS02570] or POP7 [HS10492] or RPP40 [HS04834] or RPP14 [HS08912] | -
RXN0_45_6482: RXN0-6482 | a tRNA precursor with a short 3' extension ⇌ a ribonucleoside diphosphate + an uncharged tRNA | CCO-CYTOSOL | 2.7.7.56 | (TRNT1 [HS01080] and HS11885) or (TRNT1 [HS01080] and HS11899) or (TRNT1 [HS01080] and HS11888) or (TRNT1 [HS01080] and TRM1 [HS11865]) or (TRNT1 [HS01080] and TRV1 [HS11876]) or (TRNT1 [HS01080] and TRG1 [HS11859]) or (TRNT1 [HS01080] and HS11889) or (TRNT1 [HS01080] and HS11879) or (TRNT1 [HS01080] and MTTP [HS11856]) or (TRNT1 [HS01080] and HS11897) or (TRNT1 [HS01080] and TRMI1 [HS11866]) or (TRNT1 [HS01080] and TRG2 [HS11860]) or (TRNT1 [HS01080] and HS11880) or (TRNT1 [HS01080] and TRS3 [HS11851]) or (TRNT1 [HS01080] and TRQ1 [HS11871]) or (TRNT1 [HS01080] and TRAN [HS11857]) or (TRNT1 [HS01080] and TRP1 [HS11869]) or (TRNT1 [HS01080] and TRMI2 [HS11867]) or (TRNT1 [HS01080] and MTTL1 [HS11854]) or (TRNT1 [HS01080] and HS11894) or (TRNT1 [HS01080] and TRK1 [HS11862]) or (TRNT1 [HS01080] and TRE [HS11858]) or (TRNT1 [HS01080] and HS11886) or (TRNT1 [HS01080] and HS11881) or (TRNT1 [HS01080] and HS11883) or (TRNT1 [HS01080] and HS11895) or (TRNT1 [HS01080] and HS11896) or (TRNT1 [HS01080] and HS11893) or (TRNT1 [HS01080] and TRQ2 [HS11872]) or (TRNT1 [HS01080] and HS11890) or (TRNT1 [HS01080] and TRGL1 [HS11861]) or (TRNT1 [HS01080] and HS11891) or TRNT1 [HS01080] or (TRNT1 [HS01080] and TRSP [HS11875]) or (TRNT1 [HS01080] and TRL1 [HS11863]) or (TRNT1 [HS01080] and TRR1 [HS11873]) or (TRNT1 [HS01080] and HS11884) or (TRNT1 [HS01080] and TRN [HS11868]) or (TRNT1 [HS01080] and MTTG [HS11853]) or (TRNT1 [HS01080] and HS11878) or (TRNT1 [HS01080] and HS11882) or (TRNT1 [HS01080] and HS11887) or (TRNT1 [HS01080] and TRS1 [HS11877]) or (TRNT1 [HS01080] and TRL2 [HS11864]) or (TRNT1 [HS01080] and TRR3 [HS11874]) or (TRNT1 [HS01080] and TRP2 [HS11870]) or (TRNT1 [HS01080] and MTTE [HS11852]) or (TRNT1 [HS01080] and HS11898) or (TRNT1 [HS01080] and MTTN [HS11855]) or (TRNT1 [HS01080] and HS11892) or (TRNT1 [HS01080] and TRS2 [HS11850]) | -

Genes: POP5, HS11885, RPP40, RPP30, RPP14, RNASE7, RNASE6, RNASE8, KIAA0391, RG9MTD1, RNASEH1, HS11899, HS11888, TRM1, TRV1, TRG1, HS11889, HS11879, MTTP, HS11897, TRMI1, TRG2, HS11880, TRS3, TRQ1, TRAN, TRP1, TRMI2, MTTL1, HS11894, TRK1, TRE, HS11886, HS11881, HS11883, HS11895, HS11896, HS11893, TRQ2, HS11890, TRGL1, HS11891, TRSP, TRL1, TRR1, HS11884, TRN, MTTG, HS11878, HS11882, HS11887, TRS1, TRL2, TRR3, TRP2, MTTE, HS11898, MTTN, HS11892, TRS2, TRNT1, PNPT1, RPP21, RPP25, POP4, RPP38, POP1, POP7